Riboflavin metabolism in Neisseria lactamica
Subsystem of 486.36 (emmamglass/PATHGENN), a genome-scale metabolic model of Neisseria lactamica. It holds 9 reactions and 8 genes.
The model file names no subsystems; reactions are grouped by the subsystem or pathway that their identifiers have in BiGG, VMH, KEGG or MetaCyc, so a group may be only a fragment of its pathway.
Identifiers like pnp:IJ22_02920 are KEGG genes, often of other species, which seem to stand in for this genome's matching genes.

1. 5-amino-6-(5-phosphoribitylamino)uracil phosphatase, EC 3.1.3.-, 3.1.3.104
   5-Amino-6--5-phosphoribitylaminouracil + H2O => Phosphate + 4--1-D-Ribitylamino-5-aminouracil  (cytosol)
   Genes: pnp:IJ22_02920

2. 5-amino-6-(D-ribitylamino)uracil butanedionetransferase, EC 2.5.1.78
   4--1-D-Ribitylamino-5-aminouracil + 3-4-dihydroxy-2-butanone4-phosphate => 2 H2O + Phosphate + H+ + 6-7-Dimethyl-8--1-D-ribityllumazine  (cytosol)
   Genes: nme:NMB0684

3. 6,7-Dimethyl-8-(1-D-ribityl)lumazine:6,7-dimethyl-8-(1-D-ribityl), EC 2.5.1.9
   H+ + 2 6-7-Dimethyl-8--1-D-ribityllumazine => Riboflavin + 4--1-D-Ribitylamino-5-aminouracil  (cytosol)
   Genes: nla:NLA_10530

4. ATP:riboflavin 5'-phosphotransferase, EC 2.7.1.26
   Riboflavin + ATP <=> FMN + ADP  (cytosol)
   Genes: nla:NLA_17770 or sbr:SY1_23010

5. ATP:FMN adenylyltransferase, EC 2.7.7.2
   ATP + FMN => PPi + FAD  (cytosol)
   Genes: nla:NLA_17770 or sbr:SY1_23010

6. 3,4-Dihydroxy-2-butanone 4-phosphate synthase, EC 4.1.99.12
   D-Ribulose5-phosphate => Formate + H+ + 3-4-dihydroxy-2-butanone4-phosphate  (cytosol)
   Genes: ncz:NCTC10294_00686

7. GTP 7,8-8,9-dihydrolase (diphosphate-forming), EC 3.5.4.25
   3 H2O + GTP => 2,5-Diamino-6-(5'-phosphoribosylamino)-4-pyrimidineone + PPi + Formate + 3 H+  (cytosol)
   Genes: ncz:NCTC10294_00686 or nma:NMA1425

8. 2,5-Diamino-6-hydroxy-4-(5-phosphoribosylamino)-pyrimidine 2-aminohydrolase, EC 3.5.4.26
   H2O + H+ + 2,5-Diamino-6-(5'-phosphoribosylamino)-4-pyrimidineone => 5-Amino-6--5-phosphoribosylaminouracil + NH3  (cytosol)
   Genes: nla:NLA_17530

9. 5-Amino-6-(5-Phosphoribitylamino)Uracil:Nadp+ 1'-Oxidoreductase, EC 1.1.1.193
   NADP + 5-Amino-6--5-phosphoribitylaminouracil <=> NADPH + H+ + 5-Amino-6--5-phosphoribosylaminouracil  (cytosol)
   Genes: nla:NLA_17530